One subsystem of KBase model GCF_000612485.1, a genome-scale metabolic model of Bordetella holmesii ATCC 51541: 6 reactions and 17 genes.
The model file names no subsystems; reactions are grouped by the subsystem or pathway that their identifiers have in BiGG, VMH, KEGG or MetaCyc, so a group may be only a fragment of its pathway.

1. 3-Oxopropanoate:NAD+ oxidoreductase (decarboxylating, CoA-acetylating), EC 1.2.1.18, 1.2.1.27
   NAD + CoA + 3-Oxopropanoate <=> NADH + CO2 + Acetyl-CoA  (cytosol)
   Genes: D560_RS10555 and D560_RS02240
   KEGG R00705

2. L-Alanine:3-oxopropanoate aminotransferase, EC 2.6.1.18
   L-Alanine + 3-Oxopropanoate <=> Pyruvate + beta-Alanine  (cytosol)
   Genes: D560_RS02235
   KEGG R00907

3. 3-aminopropanal:NAD+ oxidoreductase, EC 1.2.1.-, 1.2.1.19, 1.2.1.3
   NADH + 2 H+ + beta-Alanine <=> H2O + NAD + 3-Aminopropanal  (cytosol)
   Genes: D560_RS06075
   KEGG R00904

4. (R)-Pantoate:beta-alanine ligase (AMP-forming), EC 6.3.2.1
   ATP + beta-Alanine + Pantoate => PPi + AMP + 2 H+ + PAN  (cytosol)
   Genes: D560_RS08705
   KEGG R02473

5. 3-Hydroxypropionyl-CoA hydro-lyase, EC 4.2.1.116, 4.2.1.17
   3-Hydroxypropanoyl-CoA <=> H2O + Acrylyl-CoA  (cytosol)
   Genes: D560_RS07920 and D560_RS02570 and D560_RS08065 and D560_RS08060 and D560_RS12685 and D560_RS04215 and D560_RS03905 and D560_RS04605 and D560_RS12675 and D560_RS02490 and D560_RS01900
   KEGG R03045

6. L-aspartate 1-carboxy-lyase (beta-alanine-forming), EC 4.1.1.11, 4.1.1.15
   L-Aspartate + H+ => CO2 + beta-Alanine  (cytosol)
   Genes: D560_RS03240
   KEGG R00489

Genes: D560_RS10555, D560_RS02240, D560_RS02235, D560_RS07920, D560_RS02570, D560_RS08065, D560_RS08060, D560_RS12685, D560_RS04215, D560_RS03905, D560_RS04605, D560_RS12675, D560_RS02490, D560_RS01900, D560_RS03240, D560_RS06075, D560_RS08705

Subsystem: beta-Alanine metabolism